Path2Models BMID000000141136: Amino sugar and nucleotide sugar metabolism
Organism: Methanococcus maripaludis X1
20 reactions and 23 genes.
The model assigns no subsystems; reactions are grouped by the KEGG pathway of their KEGG reaction, so a group may be only a fragment of its pathway. Arrows are two-way because the pipeline did not curate directions.

reaction | equation | compartment | EC | gene rule | PMID
UDP-glucose:NAD+ 6-oxidoreductase | H2O + UDP-D-glucose(2-) + 2 NAD(+) <-> 3 H(+) + 2 NADH(2-) + UDP-alpha-D-glucuronate(3-) | intracellular | 1.1.1.22 | GYY_RS01850 [GYY_01795] or MetaCyc_GH1C_373_MONOMER | -
UDP-N-acetyl-D-mannosamine:NAD+ 1-oxidoreductase | H2O + 2 NAD(+) + UDP-N-acetyl-alpha-D-mannosamine <-> 3 H(+) + 2 NADH(2-) + UDP-N-acetyl-alpha-D-mannosaminouronate | intracellular | 1.1.1.336 | wecC [GYY_02725] | -
GDP-mannose 4,6-hydro-lyase (GDP-4-dehydro-6-deoxy-D-mannose-forming) | H2O + GDP-4-dehydro-6-deoxy-alpha-D-mannose(2-) <-> GDP-alpha-D-mannose | intracellular | 4.2.1.47 | gmd [GYY_01905] or MetaCyc_GH1C_395_MONOMER | -
GTP:alpha-D-mannose-1-phosphate guanylyltransferase | H(+) + GTP + alpha-D-mannose 1-phosphate(2-) <-> diphosphate(3-) + GDP-alpha-D-mannose | intracellular | 2.7.7.13 | GYY_RS06085 [GYY_06230] or MetaCyc_GH1C_1244_MONOMER | -
GDP:D-mannose-1-phosphate guanylyltransferase | H(+) + GDP-alpha-D-mannose + phosphate <-> H(+) + GDP(2-) + alpha-D-mannose 1-phosphate(2-) | intracellular | 2.7.7.22 | GYY_RS06085 [GYY_06230] or MetaCyc_GH1C_1244_MONOMER | -
D-mannose 6-phosphate 1,6-phosphomutase | alpha-D-mannose 1-phosphate(2-) <-> D-mannopyranose 6-phosphate(2-) | intracellular | 5.4.2.8 | GYY_RS07545 [GYY_07690] or MetaCyc_GH1C_1531_MONOMER | -
D-mannose-6-phosphate aldose-ketose-isomerase | beta-D-fructofuranose 6-phosphate(2-) <-> D-mannopyranose 6-phosphate(2-) | intracellular | 5.3.1.8 | GYY_RS06085 [GYY_06230] or MetaCyc_GH1C_1244_MONOMER | -
UTP:alpha-D-glucose-1-phosphate uridylyltransferase | H(+) + diphosphate(3-) + UDP-D-glucose(2-) <-> H(+) + UTP (3-) + alpha-D-glucose 1-phosphate(2-) | intracellular | 2.7.7.9 | galU [GYY_06275] or MetaCyc_GH1C_1253_MONOMER | -
alpha-D-Glucose 1-phosphate 1,6-phosphomutase | alpha-D-glucose 6-phosphate(2-) <-> alpha-D-glucose 1-phosphate(2-) | intracellular | 5.4.2.10, 5.4.2.2, 5.4.2.5, 5.4.2.6, 5.4.2.8 | MetaCyc_GH1C_1242_MONOMER | -
UTP:N-acetyl-alpha-D-glucosamine-1-phosphate uridylyltransferase | H(+) + diphosphate(3-) + UDP-N-acetyl-alpha-D-glucosamine(2-) <-> H(+) + UTP (3-) + N-acetyl-alpha-D-glucosamine 1-phosphate(2-) | intracellular | 2.7.7.23 | glmU [GYY_06215] or MetaCyc_GH1C_1241_MONOMER | -
Acetyl-CoA:D-glucosamine-1-phosphate N-acetyltransferase | H(+) + CoA + N-acetyl-alpha-D-glucosamine 1-phosphate(2-) <-> acetyl-CoA(4-) + alpha-D-glucosamine 1-phosphate(1-) | intracellular | 2.3.1.157 | glmU [GYY_06215] or MetaCyc_GH1C_1241_MONOMER | -
D-Glucosamine 1-phosphate 1,6-phosphomutase | alpha-D-glucosamine 1-phosphate(1-) <-> 2-ammonio-2-deoxy-D-glucopyranose 6-phosphate(1-) | intracellular | 5.4.2.10, 5.4.2.2 | glmM [GYY_06220] or MetaCyc_GH1C_1242_MONOMER | -
L-glutamine:D-fructose-6-phosphate isomerase (deaminating) | L-glutamine zwitterion + beta-D-fructofuranose 6-phosphate(2-) <-> 2-ammonio-2-deoxy-D-glucopyranose 6-phosphate(1-) + L-glutamate | intracellular | 2.6.1.16 | glmS [GYY_09255] or MetaCyc_GH1C_1850_MONOMER | -
D-glucosamine-6-phosphate aminohydrolase (ketol isomerizing) | H2O + 2-ammonio-2-deoxy-D-glucopyranose 6-phosphate(1-) <-> NH4(+) + beta-D-fructofuranose 6-phosphate(2-) | intracellular | 3.5.99.6 | glmS [GYY_09255] | -
alpha-D-Glucose 6-phosphate ketol-isomerase | beta-D-fructofuranose 6-phosphate(2-) <-> alpha-D-glucose 6-phosphate(2-) | intracellular | 5.3.1.9 | pgi [GYY_07310] or MetaCyc_GH1C_1456_MONOMER | -
ATP:alpha-D-glucose 6-phosphotransferase | H(+) + alpha-D-glucose 6-phosphate(2-) + ADP <-> ATP + alpha-D-glucose | intracellular | 2.7.1.1, 2.7.1.2 | pfkC [GYY_07315] | -
Polyphosphate:D-glucose 6-phosphotransferase | an oligophosphate + alpha-D-glucose <-> an oligophosphate + alpha-D-glucose 6-phosphate(2-) | intracellular | 2.7.1.63 | pfkC [GYY_07315] | -
UDP-glucose 4-epimerase | UDP-D-glucose(2-) <-> UDP-alpha-D-galactose | intracellular | 5.1.3.2 | GYY_RS06120 [GYY_06270] | -
UDP-N-acetyl-D-glucosamine 2-epimerase | H2O + UDP-N-acetyl-alpha-D-glucosamine(2-) <-> H(+) + UDP + N-acetyl-alpha-D-mannosamine | intracellular | 3.2.1.-, 3.2.1.183, 5.1.3.14 | wecB [GYY_02730] or MetaCyc_GH1C_557_MONOMER | -
UDP-N-acetyl-D-glucosamine 2-epimerase | UDP-N-acetyl-alpha-D-glucosamine(2-) <-> UDP-N-acetyl-alpha-D-mannosamine | intracellular | 5.1.3.14 | wecB [GYY_02730] or MetaCyc_GH1C_557_MONOMER | -

Genes: pgi, MetaCyc_GH1C_1456_MONOMER, galU, MetaCyc_GH1C_1253_MONOMER, GYY_RS01850, MetaCyc_GH1C_373_MONOMER, GYY_RS06085, MetaCyc_GH1C_1244_MONOMER, GYY_RS07545, MetaCyc_GH1C_1531_MONOMER, gmd, MetaCyc_GH1C_395_MONOMER, GYY_RS06120, glmS, MetaCyc_GH1C_1850_MONOMER, glmU, MetaCyc_GH1C_1241_MONOMER, wecB, MetaCyc_GH1C_557_MONOMER, glmM, MetaCyc_GH1C_1242_MONOMER, wecC, pfkC